One subsystem of EMBL GEMs Paenibacillus barengoltzii G22, a genome-scale metabolic model of Paenibacillus barengoltzii G22: 4 reactions and 3 genes.
The model file names no subsystems; reactions are grouped by the subsystem or pathway that their identifiers have in BiGG, VMH, KEGG or MetaCyc, so a group may be only a fragment of its pathway.

1. DCMP deaminase, EC 3.5.4.12
   DCMP + H+ + H2O ⇌ DUMP + Ammonium  (cytosol)
   Genes: C812_RS04050 [WP_016311414_1]

2. Pyrimidine-nucleoside phosphorylase (cytosine), EC 2.4.2.2
   Cytosine + Alpha-D-Ribose 1-phosphate → Cytidine + Phosphate  (cytosol)
   Genes: C812_RS05820 [WP_016311740_1]

3. ITP:cytidine 5'-phosphotransferase, EC 2.7.1.48
   Cytidine + ITP → CMP + H+ + IDP  (cytosol)
   Genes: udk [WP_016313842_1]

4. Uridine kinase (ITP:Uridine), EC 2.7.1.48
   ITP + Uridine → H+ + IDP + UMP  (cytosol)
   Genes: udk [WP_016313842_1]

Genes: C812_RS04050, udk, C812_RS05820

Subsystem: Pyrimidine metabolism